2015_06_04_meoh_model (marichards/methanococcus): genome-scale metabolic model of an organism or community that the file does not name
File 2015_06_04_meoh_model.mat in the GitHub repository marichards/methanococcus.
M_maripaludis_probanno.xml

The model has 668 reactions, 692 metabolites and 505 genes. Metabolites by compartment: cytosol 647, extracellular space 45.
The model file names no subsystems; reactions are grouped by the subsystem or pathway that their identifiers have in BiGG, VMH, KEGG or MetaCyc, so a group may be only a fragment of its pathway.

Subsystems (reactions, genes):
- Reactions with no subsystem: 174, 132
- Exchange and demand reactions: 51, 0
- Transport: 48, 96
- Porphyrin and chlorophyll metabolism: 36, 29
- Purine metabolism: 30, 25
- Pyrimidine metabolism: 28, 22
- Methane metabolism: 20, 32
- Phenylalanine, tyrosine and tryptophan biosynthesis: 19, 17
- Glycine, serine and threonine metabolism: 17, 14
- Cysteine and methionine metabolism: 16, 14
- Valine, leucine and isoleucine biosynthesis: 14, 10
- Glycolysis / Gluconeogenesis: 14, 15
- Pantothenate and CoA biosynthesis: 11, 9
- Arginine and proline metabolism: 11, 8
- Ubiquinone and other terpenoid-quinone biosynthesis: 11, 7
- Alanine, aspartate and glutamate metabolism: 10, 14
- Histidine metabolism: 10, 12
- Riboflavin metabolism: 9, 4
- Terpenoid backbone biosynthesis: 9, 4
- Fructose and mannose metabolism: 9, 3
- Folate biosynthesis: 8, 4
- Nicotinate and nicotinamide metabolism: 7, 5
- Amino sugar and nucleotide sugar metabolism: 6, 5
- Thiamine metabolism: 6, 4
- Lysine biosynthesis: 6, 5
- Pentose phosphate pathway: 5, 6
- Glutathione metabolism: 5, 5
- Pyruvate metabolism: 5, 11
- Citrate cycle (TCA cycle): 4, 7
- Propanoate metabolism: 4, 1
- Biotin metabolism: 4, 4
- Valine, leucine and isoleucine degradation: 3, 1
- Peptidoglycan biosynthesis: 3, 3
- Vitamin B6 metabolism: 3, 3
- Glyoxylate and dicarboxylate metabolism: 3, 2
- One carbon pool by folate: 3, 1
- superpathway of chorismate metabolism: 2, 1
- Nitrogen metabolism: 2, 8
- long-chain fatty acid activation: 2, 1
- Pentose and glucuronate interconversions: 2, 2
- Fatty acid biosynthesis: 2, 2
- Phenylalanine metabolism: 2, 4
- Streptomycin biosynthesis: 2, 2
- Lipopolysaccharide biosynthesis: 2, 4
- beta-Alanine metabolism: 2, 1
- Benzoate degradation: 1, 2
- Lysine degradation: 1, 1
- Selenocompound metabolism: 1, 1
- D-Alanine metabolism: 1, 1
- Glycerolipid metabolism: 1, 1
- Butanoate metabolism: 1, 1
- Carbon fixation in photosynthetic organisms: 1, 2
- superpathway of purine nucleotides de novo biosynthesis II: 1, 1
- Synthesis and degradation of ketone bodies: 1, 1
- Galactose metabolism: 1, 1
- Polyketide sugar unit biosynthesis: 1, 1
- enterobacterial common antigen biosynthesis: 1, 1
- rubber biosynthesis: 1, 1
- Carbon fixation pathways in prokaryotes: 1, 2
- (aminomethyl)phosphonate degradation: 1, 1
- Sulfur metabolism: 1, 1
- heptadecane biosynthesis: 1, 0
- L-lysine biosynthesis I: 1, 1
- L-isoleucine degradation I: 1, 1
- superpathway of (Kdo)2-lipid A biosynthesis: 1, 1
- Taurine and hypotaurine metabolism: 1, 0
- ophiobolin F biosynthesis: 1, 1
- Fatty Acid Degradation: 1, 1
- Exchange: 1, 0
- glycolysis V (Pyrococcus): 1, 1
- superpathway of branched chain amino acid biosynthesis: 1, 1
- Transport, extracellular: 1, 9
- Tyrosine metabolism: 1, 1

Biomass reaction GramNegativeBiomass auto biomass: 0.246697 L-Arginine + 0.00309647 CoA + 0.127801 L-Methionine + 35.5403 H2O + 0.427934 L-Alanine + 0.211073 L-Threonine + 0.00309647 NADP + 0.00309647 Mg + 0.00309647 NAD + 0.00309647 Riboflavin + 40.1102 ATP + 0.200831 L-Aspartate + 0.50987 Glycine + 0.285438 L-Lysine + 0.179456 L-Serine + 0.00309647 Siroheme + 0.00309647 Fe2 + 0.0841036 CTP + 0.135407 GTP + 0.00309647 Putrescine + 0.00309647 Spermidine + 0.219088 L-Glutamate + 0.219088 L-Glutamine + 0.0214393 dATP + 0.0761465 L-Cysteine + 0.0214393 TTP + 0.375389 L-Leucine + 0.00309647 K + 0.00309647 S-Adenosyl-L-methionine + Protein_biosynthesis + 0.0908319 UTP + 0.120677 L-Tyrosine + DNA_replication + 0.00309647 Co2 + 0.200831 L-Asparagine + 0.0030965 H4MPT + 0.0030965 CoM + 0.00309647 FAD + 0.0472019 L-Tryptophan + 0.0106076 dCTP + 0.00309647 Pyridoxal_phosphate + 0.184355 L-Proline + 0.00309647 TPP + 0.0030965 HTP + 0.0030965 Methanofuran + RNA_transcription + 0.0030965 Coenzyme_F420 + 0.241799 L-Isoleucine + 0.154519 L-Phenylalanine + 0.0106076 dGTP + 0.0792636 L-Histidine + 0.00309647 Cl- + 0.352233 L-Valine + 0.00309647 2-Demethylmenaquinone_8 + 0.00309647 fe3 + 0.00309647 GSH + 0.00309647 Ca2 + 0.00309647 5-Methyltetrahydrofolate + 0.00309647 Tetrahydrofolate + 0.00309647 Calomide + 0.00309647 ACP + 0.00309647 10-Formyltetrahydrofolate + 0.0030965 Factor_430 + 0.0030965 Coenzyme_F420-3 + 0.0030965 Molybdenum => 40 H + 39.9969 Phosphate + 40 ADP + 0.484612 PPi + 0.00309647 Dimethylbenzimidazole + 0.00309647 apo-ACP + Biomass + 0.00309647 Cobinamide